Cardiolipin Biosynthesis CL(18:1(9Z)/14:0/20:5(5Z,8Z,11Z,14Z,17Z)/22:5(7Z,10Z,13Z,16Z,19Z)) (SMP0291437)

Organism: Mus musculus
Category: Metabolite Pathway / Metabolic

Summary:
Cardiolipin (CL) is an important component of the inner mitochondrial membrane where it constitutes about 20% of the total lipid composition. It is essential for the optimal function of numerous enzymes that are involved in mitochondrial energy metabolism (Wikipedia). Cardiolipin biosynthesis occurs mainly in the mitochondria, but there also exists an alternative synthesis route for CDP-diacylglycerol that takes place in the endoplasmic reticulum. This second route may supplement this pathway. All membrane-localized enzymes are coloured dark green in the image. First, dihydroxyacetone phosphate (or glycerone phosphate) from glycolysis is used by the cytosolic enzyme glycerol-3-phosphate dehydrogenase [NAD(+)] to synthesize sn-glycerol 3-phosphate. Second, the mitochondrial outer membrane enzyme glycerol-3-phosphate acyltransferase esterifies an acyl-group to the sn-1 position of sn-glycerol 3-phosphate to form 1-acyl-sn-glycerol 3-phosphate (lysophosphatidic acid or LPA). Third, the enzyme 1-acyl-sn-glycerol-3-phosphate acyltransferase converts LPA into phosphatidic acid (PA or 1,2-diacyl-sn-glycerol 3-phosphate) by esterifying an acyl-group to the sn-2 position of the glycerol backbone. PA is then transferred to the inner mitochondrial membrane to continue cardiolipin synthesis. Fourth, magnesium-dependent phosphatidate cytidylyltransferase catalyzes the conversion of PA into CDP-diacylglycerol. Fifth, CDP-diacylglycerol--glycerol-3-phosphate 3-phosphatidyltransferase synthesizes phosphatidylglycerophosphate (PGP). Sixth, phosphatidylglycerophosphatase and protein-tyrosine phosphatase dephosphorylates PGP to form phosphatidylglycerol (PG). Last, cardiolipin synthase catalyzes the synthesis of cardiolipin by transferring a phosphatidyl group from a second CDP-diacylglycerol to PG. It requires a divalent metal cation cofactor.

Proteins:
Glycerol-3-phosphate dehydrogenase [NAD(+)], cytoplasmic (Gpd1, P13707); Glycerol-3-phosphate dehydrogenase [NAD(+)], cytoplasmic (Gpd1, Q5DTS5); 1-Acyl-sn-glycerol-3-phosphate acyltransferase epsilon (Agpat5, Q9D1E8); 1-acyl-sn-glycerol-3-phosphate acyltransferase epsilon (Agpat5, Q8CGN6); Phosphatidate cytidylyltransferase 2 (Cds2, Q99L43); Phosphatidate cytidylyltransferase 2 (Cds2, Q6NSU1); CDP-diacylglycerol--glycerol-3-phosphate 3-phosphatidyltransferase, mitochondrial (Pgs1, Q8BHF7); CDP-diacylglycerol--glycerol-3-phosphate 3-phosphatidyltransferase, mitochondrial (Pgs1, Q8R4R7); Phosphatidylglycerophosphatase and protein-tyrosine phosphatase 1 (Ptpmt1, Q66GT5); Phosphatidylglycerophosphatase and protein-tyrosine phosphatase 1 (Ptpmt1, Q9D622); Glycerol-3-phosphate acyltransferase; Cardiolipin synthase

Genes in the diagram:
Gpam, Crls1

Metabolites:
CDP-DG(18:1(9Z)/14:0); Coenzyme A; Cytidine monophosphate; Cytidine triphosphate; Dihydroxyacetone phosphate; Glycerol 3-phosphate; Hydrogen Ion; LysoPA(18:1(9Z)/0:0); NAD; NADH; Oleoyl-CoA; PA(18:1(9Z)/14:0); PG(16:0/16:0); PGP(18:1(9Z)/14:0); Phosphate; Pyrophosphate; Tetradecanoyl-CoA ; Water

Reactions among these elements:
1. Dihydroxyacetone phosphate + NADH => Glycerol 3-phosphate + NAD; enzyme: Glycerol-3-phosphate dehydrogenase [NAD(+)], cytoplasmic (Gpd1)
2. Oleoyl-CoA + Glycerol 3-phosphate => Coenzyme A + LysoPA(18:1(9Z)/0:0); enzyme: Glycerol-3-phosphate acyltransferase (Gpam), glycerol-3-phosphate acyltransferase

References:
PMID 3027100, PMID 3755721, PMID 3015943, PMID 1721057, PMID 16682971, PMID 16141072